Glucan Metabolism in Streptomyces coelicolor
Subsystem of Streptomyces coelicolor A3(2) (jmcamza/biotech-strains-gems), a genome-scale metabolic model of Streptomyces coelicolor. It holds 5 reactions and 4 genes.
The model file names no subsystems; reactions are grouped by the subsystem or pathway that their identifiers have in BiGG, VMH, KEGG or MetaCyc, so a group may be only a fragment of its pathway.

- 3 H2O + Beta-1,3/1,4-glucan (Barley, n=4, Glc beta1->3,4 Glc) => 4 D-Glucose in the cytosol. Glucan hydrolysis by beta-1,4- and beta-1,3 glucosidase, encoded by NP_624621.1 or NP_630676.1 or NP_631618.1.
- 5 H2O + Beta-1,3/1,4-glucan (Barley, n=6, Glc beta1->3,4 Glc) => 6 D-Glucose in the cytosol. Glucan hydrolysis by beta-1,4- and beta-1,3 glucosidase, encoded by NP_624621.1 or NP_630676.1 or NP_631618.1.
- 249 H2O + Beta-1,3/1,4-glucan (Barley, n=1500, Glc beta1->3,4 Glc) => 250 Beta-1,3/1,4-glucan (Barley, n=6, Glc beta1->3,4 Glc) in the extracellular space. Glucan hydrolysis by beta-1,4- and beta-1,3 glucosidase, encoded by NP_630626.1.
- 309 H2O + Beta-1,3/1,4-glucan (Barley, n=1500, Glc beta1->3,4 Glc) => 180 Beta-1,3/1,4-glucan (Barley, n=4, Glc beta1->3,4 Glc) + 130 Beta-1,3/1,4-glucan (Barley, n=6, Glc beta1->3,4 Glc) in the extracellular space. Glucan hydrolysis by beta-1,4- and beta-1,3 glucosidase, encoded by NP_630626.1.
- 374 H2O + Beta-1,3/1,4-glucan (Barley, n=1500, Glc beta1->3,4 Glc) => 375 Beta-1,3/1,4-glucan (Barley, n=4, Glc beta1->3,4 Glc) in the extracellular space. Glucan hydrolysis by beta-1,4- and beta-1,3 glucosidase, encoded by NP_630626.1.